One subsystem of LF_bin_27_pep (JianfengLiu1/Biohydrogen_GEMs_iMeta), a genome-scale metabolic model of an organism or community that the file does not name: 5 reactions and 3 genes.
The model file names no subsystems; reactions are grouped by the subsystem or pathway that their identifiers have in BiGG, VMH, KEGG or MetaCyc, so a group may be only a fragment of its pathway.

- Cellobiose + H2O <=> 2 D-Glucose in the cytosol. Beta-glucosidase (EC 3.2.1.21, 3.2.1.74), encoded by LF_bin_27_GM001197.
- 4 ADPglucose => 4 ADP + Glycogen 4 units linear glucan + 4 H+ in the cytosol. Glycogen synthase  ADPGlc   4 units, no gene assigned.
- Glycogen 4 units linear glucan => Branching glycogen 4 units in the cytosol. 1 4 alpha glucan branching enzyme  glyg4n   bglyg4n, no gene assigned.
- Branching glycogen 4 units + H2O => Maltotetraose in the cytosol. Isoamylase, no gene assigned.
- H2O + Maltose => 2 D-Glucose in the cytosol. Alpha glucosidase (EC 3.2.1.20), encoded by LF_bin_27_GM001962 or LF_bin_27_GM002059.

Genes: LF_bin_27_GM001197, LF_bin_27_GM001962, LF_bin_27_GM002059

Subsystem: Starch and sucrose metabolism